Cyanoamino acid metabolism in Agrobacterium vitis (strain S4 / ATCC BAA-846)
Subsystem of Path2Models BMID000000141684, a genome-scale metabolic model of Agrobacterium vitis (strain S4 / ATCC BAA-846). It holds 10 reactions and 21 genes.
The model assigns no subsystems; reactions are grouped by the KEGG pathway of their KEGG reaction, so a group may be only a fragment of its pathway. Arrows are two-way because the pipeline did not curate directions.

reaction | equation | compartment | EC | gene rule | PMID
MNXR2619_i: 5,10-Methylenetetrahydrofolate:glycine hydroxymethyltransferase | (6R)-5,10-methylenetetrahydrofolate + H2O + glycine ⇌ L-serine + (6S)-5,6,7,8-tetrahydrofolate | intracellular | 2.1.2.1 | Avi_1610 or Avi_3366 or Avi_2254 or MetaCyc_GH2Y_1218_MONOMER or MetaCyc_GH2Y_2513_MONOMER or MetaCyc_GH2Y_2794_MONOMER | -
MNXR41383_i: (5-Glutamyl)-peptide:amino-acid 5-glutamyltransferase | H2O + gamma-Glutamyl-beta-cyanoalanine ⇌ H(+) + 3-cyano-L-alaninate + L-glutamate | intracellular | 2.3.2.2 | Avi_1173 or Avi_2100 or Avi_5360 or Avi_7242 | -
MNXR59575_i: gamma-Glutamyl-beta-aminopropiononitrile amidohydrolase | H2O + gamma-glutamyl-beta-aminopropiononitrile ⇌ β-aminopropionitrile + L-glutamate | intracellular | 2.3.2.2 | Avi_1173 or Avi_2100 or Avi_5360 or Avi_7242 | -
MNXR22682_i: RXN-5341.c | H2O + linamarin ⇌ beta-D-glucose + 2-hydroxy-2-methylpropanenitrile | intracellular | 3.2.1.21 | Avi_0107 or Avi_3827 or Avi_5087 or Avi_6257 or MetaCyc_GH2Y_3385_MONOMER or MetaCyc_GH2Y_95_MONOMER or MetaCyc_GH2Y_2864_MONOMER | -
MNXR23958_i: RXN-9674.c | beta-D-glucose + (2R)-2-hydroxy-2-methylbutanenitrile ⇌ lotaustralin + H2O | intracellular | 3.2.1.21 | Avi_0107 or Avi_3827 or Avi_5087 or Avi_6257 or MetaCyc_GH2Y_3385_MONOMER or MetaCyc_GH2Y_95_MONOMER or MetaCyc_GH2Y_2864_MONOMER | -
MNXR12066_i: RXN-9588.c | H2O + dhurrin ⇌ beta-D-glucose + (S)-4-hydroxymandelonitrile | intracellular | 3.2.1.-, 3.2.1.21 | Avi_0107 or Avi_3827 or Avi_5087 or Avi_6257 | -
MNXR8496_i: amygdalin beta-glucosidase | H2O + (R)-amygdalin ⇌ (R)-prunasin + D-glucopyranose | intracellular | 3.2.1.117, 3.2.1.21 | Avi_0107 or Avi_3827 or Avi_5087 or Avi_6257 | -
MNXR8497_i: (R)-Prunasin beta-D-glucohydrolase | H2O + (R)-prunasin ⇌ mandelonitrile + D-glucopyranose | intracellular | 3.2.1.118, 3.2.1.21 | Avi_0107 or Avi_3827 or Avi_5087 or Avi_6257 | -
MNXR2273_i: Formamide amidohydrolase | formamide + H2O ⇌ NH4(+) + formate | intracellular | 3.5.1.49 | Avi_5655 or MetaCyc_GH2Y_3834_MONOMER or MetaCyc_GH2Y_3856_MONOMER | -
MNXR842_i: L-Asparagine amidohydrolase | NH4(+) + L-aspartate(1-) ⇌ L-asparagine zwitterion + H2O | intracellular | 3.5.1.1, 3.5.1.38, 3.5.5.4 | MetaCyc_GH2Y_4644_MONOMER | -

Genes: Avi_1610, Avi_3366, Avi_2254, MetaCyc_GH2Y_1218_MONOMER, MetaCyc_GH2Y_2513_MONOMER, MetaCyc_GH2Y_2794_MONOMER, Avi_1173, Avi_2100, Avi_5360, Avi_7242, Avi_0107, Avi_3827, Avi_5087, Avi_6257, MetaCyc_GH2Y_3385_MONOMER, MetaCyc_GH2Y_95_MONOMER, MetaCyc_GH2Y_2864_MONOMER, Avi_5655, MetaCyc_GH2Y_3834_MONOMER, MetaCyc_GH2Y_3856_MONOMER, MetaCyc_GH2Y_4644_MONOMER